One subsystem of blankName (saracardoso/Metabolic_Models), a genome-scale metabolic model of Homo sapiens: 13 reactions and 10 genes.

- 4(R),8-dimethyl-nonanoyl-CoA + FAD => 4(R),8-dimethyl-trans-2-nonenoyl-CoA + FADH2 in the mitochondria. MAR03522 (EC 1.3.8.7, 1.3.8.8), encoded by ACADL or ACADM. PMID 10407780, 9819701, 9469587, 10407780, 9819701, 9469587.
- 4(R),8-dimethyl-trans-2-nonenoyl-CoA + H2O => 3(S)-hydroxy-4(R),8-dimethyl-nonanoyl-CoA in the mitochondria. MAR03523 (EC 4.2.1.17), encoded by HADHA and EHHADH and ECHS1. PMID 10407780, 9819701, 9469587, 10407780, 9819701, 9469587.
- 3(S)-hydroxy-4(R),8-dimethyl-nonanoyl-CoA + NAD+ => 3-oxo-4(R),8-dimethyl-nonanoyl-CoA + H+ + NADH in the mitochondria. MAR03524 (EC 1.1.1.35, 1.1.1.211), encoded by HSD17B10 and HADHA and HADH. PMID 10407780, 9819701, 9469587, 10407780, 9819701, 9469587.
- 3-oxo-4(R),8-dimethyl-nonanoyl-CoA + CoA => 2(R),6-dimethyl-heptanoyl-CoA + acetyl-CoA in the mitochondria. MAR03525 (EC 2.3.1.16, 1.1.1.211), encoded by HADHA and HADHB and ACAA2. PMID 10407780, 9819701, 9469587, 10407780, 9819701, 9469587.
- 2(R),6-dimethyl-heptanoyl-CoA => 2(S),6-dimethyl-heptanoyl-CoA in the mitochondria. MAR03526 (EC 5.1.99.4), encoded by AMACR. PMID 10407780, 9819701, 9469587, 10407780, 9819701, 9469587.
- 2(S),6-dimethyl-heptanoyl-CoA + FAD => 2,6-dimethyl-trans-2-heptenoyl-CoA + FADH2 in the mitochondria. MAR03527 (EC 1.3.8.7, 1.3.8.8), encoded by ACADL or ACADM. PMID 10407780, 9819701, 9469587, 9819701, 9469587, 10407780.
- 2,6-dimethyl-trans-2-heptenoyl-CoA + H2O => 3(S)-hydroxy-2(S),6-dimethyl-heptanoyl-CoA in the mitochondria. MAR03528 (EC 4.2.1.17), encoded by HADHA and EHHADH and ECHS1. PMID 9469587, 10407780, 9819701, 9469587, 10407780, 9819701.
- 3(S)-hydroxy-2(S),6-dimethyl-heptanoyl-CoA + NAD+ => 3-oxo-(2S)-methylisocapryloyl-CoA + H+ + NADH in the mitochondria. MAR03529 (EC 1.1.1.35, 1.1.1.211), encoded by HSD17B10 and HADHA and HADH. PMID 10407780, 9819701, 9469587, 10407780, 9819701, 9469587.
- 3-oxo-(2S)-methylisocapryloyl-CoA + CoA => 4-methyl-pentanoyl-CoA + propanoyl-CoA in the mitochondria. MAR03530 (EC 2.3.1.16, 1.1.1.211), encoded by HADHA and HADHB and ACAA2. PMID 10407780, 9819701, 9469587, 10407780, 9819701, 9469587.
- 4-methyl-pentanoyl-CoA + FAD => 4-methyl-trans-2-pentenoyl-CoA + FADH2 in the mitochondria. MAR03531 (EC 1.3.8.7, 1.3.8.8), encoded by ACADL or ACADM. PMID 9469587, 9819701, 9819701, 10407780, 10407780, 9469587.
- 4-methyl-trans-2-pentenoyl-CoA + H2O => 3(S)-hydroxy-4-methyl-pentanoyl-CoA in the mitochondria. MAR03532 (EC 4.2.1.17), encoded by HADHA and EHHADH and ECHS1. PMID 10407780, 9819701, 9469587, 10407780, 9819701, 9469587.
- 3(S)-hydroxy-4-methyl-pentanoyl-CoA + NAD+ => 3-oxo-4-methyl-pentanoyl-CoA + H+ + NADH in the mitochondria. MAR03533 (EC 1.1.1.35, 1.1.1.211), encoded by HSD17B10 and HADHA and HADH. PMID 10407780, 9819701, 9469587, 10407780, 9819701, 9469587.
- 3-oxo-4-methyl-pentanoyl-CoA + CoA => acetyl-CoA + isobutyryl-CoA in the mitochondria. MAR03534 (EC 2.3.1.16, 1.1.1.211), encoded by HADHA and HADHB and ACAA2. PMID 10407780, 9819701, 9469587, 10407780, 9819701, 9469587.

Subsystem: Beta oxidation of branched-chain fatty acids (mitochondrial)